EMBL GEMs Bacteroides pyogenes JCM 10003, a genome-scale metabolic model of Bacteroides pyogenes JCM 10003: subsystems with one or two reactions
The model file names no subsystems; reactions are grouped by the subsystem or pathway that their identifiers have in BiGG, VMH, KEGG or MetaCyc, so a group may be only a fragment of its pathway.

Ubiquinone and other terpenoid-quinone biosynthesis
1. 2 succinyl 6 hydroxy 2 4 cyclohexadiene 1 carboxylate synthase, EC 2.2.1.9, 2.5.1.64, 4.1.1.71
   2-Oxoglutarate + H+ + Isochorismate → 2-Succinyl-6-hydroxy-2,4-cyclohexadiene-1-carboxylate + CO2 + Pyruvate  (cytosol)
   Genes: WP_034543747.1

Aminosugars metabolism
1. Phosphoacetylglucosamine mutase, EC 5.4.2.3
   N-Acetyl-D-glucosamine 6-phosphate ⇌ N-Acetyl-D-glucosamine 1-phosphate  (cytosol)

Lipids
1. Acyl CoA dehydrogenase  2 methylbutnoyl CoA, EC 1.3.99.2
   O2 + 2 2-Methylbutanoyl-CoA → 2 H2O + 2 Trans-2-Methylbut-2-enoyl-CoA  (cytosol)
2. B-ketoacyl synthetase (n-C14:0), EC 2.3.1.41
   Acetyl-CoA + 17 H+ + 6 Malonyl-CoA + 12 Nicotinamide adenine dinucleotide phosphate - reduced → 6 CO2 + 7 Coenzyme A + 5 H2O + 12 Nicotinamide adenine dinucleotide phosphate + Tetradecanoate (n-C14:0)  (cytosol)
   Genes: WP_021646223.1 and WP_021646785.1

Nucleotide Metabolism
1. Adenylate kinase (Inorganic triphosphate), EC 2.7.4.3
   AMP + Inorganic triphosphate ⇌ ADP + Diphosphate  (cytosol)
   Genes: ACZ48H_RS04205 [WP_021645430_1]
2. CMP deaminase, EC 3.5.4.12
   CMP + H+ + H2O → Ammonium + UMP  (cytosol)
   Genes: WP_021647266.1

Nucleotides
1. Adenylate kinase (d form)
   DAMP + DATP ⇌ 2 DADP  (cytosol)
   Genes: ACZ48H_RS04205 [WP_021645430_1]

Coenzymes and prosthetic groups
1. 4 amino 5 hydroxymethyl 2 methylpyrimidine synthetase
   5-amino-1-(5-phospho-D-ribosyl)imidazole + H2O → 4-Amino-5-hydroxymethyl-2-methylpyrimidine + Glycolaldehyde + 0.5 O2 + Phosphate  (cytosol)
   Genes: WP_021645655.1

IMP Biosynthesis
1. Phosphoribosylaminoimidazole carboxylase, EC 4.1.1.21
   5-amino-1-(5-phospho-D-ribosyl)imidazole + CO2 ⇌ 5-amino-1-(5-phospho-D-ribosyl)imidazole-4-carboxylate + H+  (cytosol)
   Genes: WP_021644684.1

Stickland Reaction
1. D-alanine transaminase, EC 2.6.1.21
   2-Oxoglutarate + D-Alanine ⇌ D-Glutamate + Pyruvate  (cytosol)

Tryptophan metabolism
1. Aldehyde dehydrogenase (indole-3-acetaldehyde, NAD), EC 1.2.1.3
   H2O + Nicotinamide adenine dinucleotide + Indole 3 acetaldehyde → 2 H+ + Nicotinamide adenine dinucleotide - reduced + Indole 3 acetate  (cytosol)

Phenylalanine, tyrosine and tryptophan biosynthesis
1. Anthranilate synthase 2, EC 4.1.3.27
   Chorismate + Ammonium → Anthranilate + H+ + H2O + Pyruvate  (cytosol)
   Genes: WP_021646995.1 and WP_034542751.1

Alternate Carbon and Nitrogen source, Amines and Polyamines Metabolism
1. CHOLINE-SULFATASE-RXN, EC 3.1.6.6
   H2O + Choline sulfate → Choline + H+ + Sulfate  (cytosol)
   Genes: WP_034542304.1

Lysine biosynthesis
1. Dihydrodipicolinate reductase (NADH) reversible, EC 1.3.1.26
   2,3-Dihydrodipicolinate + H+ + Nicotinamide adenine dinucleotide - reduced ⇌ Nicotinamide adenine dinucleotide + 2,3,4,5-Tetrahydrodipicolinate  (cytosol)
   Genes: WP_034542226.1

Folate biosynthesis
1. Dihydroneopterin aldolase
   Dihydroneopterin → Glycolaldehyde + 2 Amino 4 hydroxy 6 hydroxymethyl 7 8 dihydropteridine  (cytosol)
   Genes: WP_034543600.1

Riboflavin metabolism
1. GTP cyclohydrolase II
   GTP + 3 H2O → Formate + 2 H+ + Diphosphate + 2 5 Diamino 6 hydroxy 4 5 phosphoribosylamino pyrimidine  (cytosol)
   Genes: WP_034542904.1
2. Diaminohydroxyphosphoribosylaminopyrimidine deaminase
   H+ + H2O + 2 5 Diamino 6 hydroxy 4 5 phosphoribosylamino pyrimidine → 5-Amino-6-(5'-phosphoribosylamino)uracil + Ammonium  (cytosol)

Pyrimidine catabolism
1. Dihydrouracil dehydrogenase (NADP), EC 1.3.1.2
   5,6-dihydrouracil + Nicotinamide adenine dinucleotide phosphate ⇌ H+ + Nicotinamide adenine dinucleotide phosphate - reduced + Uracil  (cytosol)
   Genes: WP_021644969.1

Fatty acid activation
1. Fatty acid  CoA ligase  hexadecanoate, EC 6.2.1.3
   ATP + Coenzyme A + Hexadecanoate (n-C16:0) → AMP + Palmitoyl-CoA (n-C16:0CoA) + Diphosphate  (cytosol)
   Genes: WP_034543057.1

Phosphate and sulfur
1. FmnRD dependent monooxygenase  methanesulfonate
   Methanesulfonate + O2 + Flavin mononucleotide reduced → Formaldehyde + FMN + H+ + H2O + Sulfite  (cytosol)

Membrane bioenergetics
1. FMN reductase  NADPH dependent
   FMN + H+ + Nicotinamide adenine dinucleotide phosphate - reduced → Nicotinamide adenine dinucleotide phosphate + Flavin mononucleotide reduced  (cytosol)
   Genes: WP_034542846.1

Glycine, serine and threonine metabolism
1. Glycine-cleavage complex, EC 1.4.4.2
   Glycine + H+ + Lipoylprotein → CO2 + S Aminomethyldihydrolipoylprotein  (cytosol)
   Genes: WP_034542461.1

One carbon pool by folate
1. Glycine cleavage complex, EC 2.1.2.10
   5,6,7,8-Tetrahydrofolate + S Aminomethyldihydrolipoylprotein → 5,10-Methylenetetrahydrofolate + Ammonium + Dihydrolipolprotein  (cytosol)
   Genes: WP_021644352.1 or (WP_021644352.1 and WP_021644685.1)

Glyoxylate Metabolism
1. Glycerate kinase, EC 2.7.1.31
   ATP + (R)-Glycerate → 3-Phospho-D-glycerate + ADP + H+  (cytosol)
   Genes: WP_021645619.1

Glycogen Metabolism
1. Glycogen hydrolysis by samylases
   1124 H2O + Glycogen (n=1500 repeat units) (glc alpha 1,4/6 glc) → 750 D-Glucose + 375 Maltose  (extracellular space)
   Genes: WP_034543651.1

Glutathione metabolism
1. Glutathione peridoxase, EC 1.11.1.9
   2 Reduced glutathione + Hydrogen peroxide → Oxidized glutathione + 2 H2O  (cytosol)
   Genes: WP_034543703.1

Tyrosine metabolism
1. 2-hydroxyhepta-2,4-diene-1,7-dioate isomerase
   2-Hydroxyhepta-2-4-dienedioate ⇌ 2-Oxohept-3-ene-1,7-dioate  (cytosol)
   Genes: WP_021645274.1

Central Metabolism
1. Isobutyryl-CoA mutase, EC 5.4.99.13
   Butanoyl-CoA ⇌ Isobutyryl-CoA  (cytosol)
2. Inositol 2-dehydrogenase, EC 1.1.1.18
   Myo-Inositol + Nicotinamide adenine dinucleotide → H+ + Nicotinamide adenine dinucleotide - reduced + 2-Inosose  (cytosol)
   Genes: WP_034542382.1

Fatty acid elongation
1. B-ketoacyl synthetase (palmitate, n-C16:0), EC 2.3.1.85
   Acetyl-CoA + 20 H+ + 7 Malonyl-CoA + 14 Nicotinamide adenine dinucleotide phosphate - reduced → 7 CO2 + 8 Coenzyme A + 6 H2O + Hexadecanoate (n-C16:0) + 14 Nicotinamide adenine dinucleotide phosphate  (cytosol)
   Genes: WP_021646223.1 and WP_021646785.1

Laminarine Metabolism
1. Laminarinase (extracellular)
   14 H2O + Laminarin (n=30 repeat units, beta -1,3 glc) → 15 Laminaribiose  (extracellular space)
   Genes: WP_081724034.1

Fructose and mannose metabolism
1. Mannose 1 phosphate guanylyltransferase, EC 2.7.7.13
   GTP + H+ + D-Mannose 1-phosphate → GDP-D-mannose + Diphosphate  (cytosol)
   Genes: WP_021644372.1

Inositol phosphate metabolism
1. Myo Inositol 1 phosphate synthase, EC 5.5.1.4
   D-Glucose 6-phosphate → 1D-myo-Inositol 1-phosphate  (cytosol)
   Genes: WP_034542555.1

Nicotinate and nicotinamide metabolism
1. NAPRTase, EC 2.4.2.11
   H+ + Nicotinate + 5-Phospho-alpha-D-ribose 1-diphosphate → Nicotinate D-ribonucleotide + Diphosphate  (cytosol)
   Genes: WP_021646565.1

Biomass and maintenance functions
1. Nucleoside-triphosphatase (ATP), EC 3.6.4.9
   ATP + H2O → ADP + H+ + Phosphate  (cytosol)
   Genes: WP_021644337.1 or WP_021646609.1
2. ATP maintenance requirement, EC 3.6.1.15, 3.6.1.3, 3.6.1.5
   ATP + H2O → ADP + H+ + Phosphate  (cytosol)
   Genes: none (spontaneous)

Gluconeogenesis
1. Pyruvate dehydrogenase (lipoamide), EC 1.2.4.1
   H+ + Pyruvate + Lipoamide → CO2 + S-Acetyldihydrolipoamide  (cytosol)
2. Pyruvate dehydrogenase (dihydrolipoamide) reversible, EC 2.3.1.12
   Coenzyme A + S-Acetyldihydrolipoamide ⇌ Acetyl-CoA + Dihydrolipoamide  (cytosol)

TCA cycle
1. Pyruvate dehydrogenase (dihydrolipoamide dehydrogenase) reversible, EC 1.8.1.4
   Nicotinamide adenine dinucleotide + Dihydrolipoamide → H+ + Nicotinamide adenine dinucleotide - reduced + Lipoamide  (cytosol)
   Genes: WP_034543919.1

Respiration
1. Polyphosphate kinase
   ATP + Diphosphate → ADP + Inorganic triphosphate  (cytosol)
   Genes: WP_051990583.1
2. Polyphosphate kinase
   ATP + Phosphate → ADP + Diphosphate  (cytosol)
   Genes: WP_051990583.1

Vitamin B6 metabolism
1. Pyridoxine oxidase, EC 1.4.3.5
   O2 + Pyridoxine → Hydrogen peroxide + Pyridoxal  (cytosol)
   Genes: WP_034542585.1

Pyridoxine Metabolism
1. Pyridoxal oxidase, EC 1.4.3.5
   2 Hydrogen peroxide + Pyridoxamine → 2 H2O + Ammonium + 0.5 O2 + Pyridoxal  (cytosol)
   Genes: WP_034542585.1

Pentose and glucuronate interconversions
1. RBK Dr, EC 2.7.1.16, 2.7.1.47
   ATP + D-Ribulose → ADP + H+ + D-Ribulose 5-phosphate  (cytosol)

Cofactor Metabolism
1. SHCHCS
   Isochorismate + Succinic semialdehyde → 2-Succinyl-6-hydroxy-2,4-cyclohexadiene-1-carboxylate + Pyruvate  (cytosol)

Glycogen and sucrose metabolism
1. Sucrose phosphate synthase, EC 2.4.1.14
   D-Fructose 6-phosphate + UDPglucose → H+ + Sucrose 6-phosphate + UDP  (cytosol)

Glyoxylate and dicarboxylate metabolism
1. Serine-glyoxilate aminotransferase, EC 2.6.1.45
   Glyoxylate + L-Serine ⇌ Glycine + Hydroxypyruvate  (cytosol)

Carbohydrates and related molecules
1. Tartrate decarboxylase, EC 4.1.1.73
   H+ + L-tartrate → CO2 + (R)-Glycerate  (cytosol)

Cofactor and Prosthetic Group Metabolism
1. Hydrogen peroxide reductase (thioredoxin), EC 1.11.1.16
   Hydrogen peroxide + Reduced thioredoxin → 2 H2O + Oxidized thioredoxin  (cytosol)
   Genes: (WP_021647066.1 and WP_034543395.1) or (WP_034543395.1 and WP_039972493.1)

Sulfur metabolism
1. Thiosulfate Reductase, EC 2.8.1.3
   2 Reduced glutathione + Thiosulfate ⇌ Oxidized glutathione + Hydrogen sulfide + Sulfite  (cytosol)

Aminosugar metabolism
1. UDP-N-acetyl-D-glucosamine 2-epimerase (Hydrolysis), EC 5.1.3.7
   H2O + UDP-N-acetyl-D-glucosamine → N-Acetyl-D-mannosamine + H+ + UDP  (cytosol)
   Genes: WP_034542424.1